One subsystem of AGORA2 Streptococcus pneumoniae NorthCarolina6A 23, a genome-scale metabolic model of Streptococcus pneumoniae NorthCarolina6A 23, version 2.01: 7 reactions and 2 genes.

reaction | equation | compartment | EC | gene rule | PMID
Ferrochelatase, Cytosol | Fe2+ + Protoporphyrin -> 2 H+ + Protoheme | cytosol | - | SPAR146_RS08505 | -
glutamate-1-semialdehyde aminotransferase | L-Glutamate 1-semialdehyde <-> 5-Amino-4-oxopentanoate | cytosol | 5.4.3.8 | - | -
Porphobilinogen Synthase | 2 5-Amino-4-oxopentanoate -> 2 H2O + H+ + Porphobilinogen | cytosol | 4.2.1.24 | - | -
Hydroxymethylbilane Synthase | H2O + 4 Porphobilinogen -> Hydroxymethylbilane + 4 Ammonium | cytosol | 2.5.1.61, 4.3.1.8 | - | -
Uroporphyrinogen-Iii Synthase | Hydroxymethylbilane -> H2O + Uroporphyrinogen III | cytosol | 4.2.1.75 | - | -
Uroporphyrinogen Decarboxylase (Uroporphyrinogen Iii) | 4 H+ + Uroporphyrinogen III -> 4 CO2 + Coproporphyrinogen III | cytosol | 4.1.1.37 | - | -
Coproporphyrinogen Oxidase (O2 Required) | Coproporphyrinogen III + 2 H+ + O2 -> 2 CO2 + 2 H2O + Protoporphyrinogen IX | cytosol | 1.3.3.3 | SPAR146_RS10290 | -

Subsystem: Heme synthesis